AGORA2 Klebsiella pneumoniae JH1: Zeatin biosynthesis
Organism: Klebsiella pneumoniae JH1
3 reactions and 4 genes.
Reactions are grouped by the subsystem they have in other AGORA2 strains.

reaction | equation | compartment | EC | gene rule | PMID
2IPDPIPT: 2-Isopentenyl-diphosphate:ATP delta2-isopentenyltransferase | ATP + Dimethylallyl diphosphate + proton <=> Isopentenyladenosine-5-triphosphate + Diphosphate | cytoplasm | - | JH1_RS0108275 or WP_004185834.1 | -
ASAL: O-Acetyl-L-serine acetate-lyase (adding N6-substituted adenine) | O-Acetyl-L-serine + trans-Zeatin <=> Acetate + proton + Lupinate | cytoplasm | - | WP_002895086.1 or WP_004180369.1 | -
IPDPIPT: 2-Isopentenyl-diphosphate:ADP delta2-isopentenyltransferase | ADP + Dimethylallyl diphosphate + proton <=> Isopnetenyladenosine-5-diphosphate + Diphosphate | cytoplasm | - | JH1_RS0108275 or WP_004185834.1 | -

Genes: JH1_RS0108275, WP_004185834.1, WP_002895086.1, WP_004180369.1